Cofactor and Prosthetic Group Biosynthesis in an organism or community that the file does not name
Subsystem of SRR9220163.asm1 (Gibbons-Lab/2021_microbiome_course_data), a genome-scale metabolic model of an organism or community that the file does not name. It holds 98 reactions and 69 genes.
The model file names no subsystems; reactions are grouped by the subsystem or pathway that their identifiers have in BiGG, VMH, KEGG or MetaCyc, so a group may be only a fragment of its pathway.

- Chorismate + L-Glutamine => 4-amino-4-deoxychorismate + L-Glutamate in the cytosol. 4-amino-4-deoxychorismate synthase (EC 2.6.1.85), encoded by k141_30_12.
- 4-amino-4-deoxychorismate => 4-Aminobenzoate + H+ + Pyruvate in the cytosol. 4-aminobenzoate synthase (EC 4.1.3.38), encoded by k141_54_14.
- Glyceraldehyde 3-phosphate + H+ + Pyruvate => CO2 + 1-deoxy-D-xylulose 5-phosphate in the cytosol. 1-deoxy-D-xylulose 5-phosphate synthase (EC 2.2.1.7), encoded by k141_9_16.
- 1-deoxy-D-xylulose 5-phosphate + H+ + NADPH => 2-C-methyl-D-erythritol 4-phosphate + NADP+ in the cytosol. 1-deoxy-D-xylulose reductoisomerase (EC 1.1.1.267), no gene assigned.
- 2-C-methyl-D-erythritol 4-phosphate + CTP + H+ => 4-(cytidine 5'-diphospho)-2-C-methyl-D-erythritol + Diphosphate in the cytosol. 2-C-methyl-D-erythritol 4-phosphate cytidylyltransferase (EC 2.7.7.60), encoded by k141_54_23.
- 4-(cytidine 5'-diphospho)-2-C-methyl-D-erythritol + ATP => 2-phospho-4-(cytidine 5'-diphospho)-2-C-methyl-D-erythritol + ADP + H+ in the cytosol. 4-(cytidine 5'-diphospho)-2-C-methyl-D-erythritol kinase (EC 2.7.1.148), encoded by k141_51_44.
- 2-phospho-4-(cytidine 5'-diphospho)-2-C-methyl-D-erythritol => 2-C-methyl-D-erythritol 2,4-cyclodiphosphate + CMP in the cytosol. 2-C-methyl-D-erythritol 2,4-cyclodiphosphate synthase (EC 4.6.1.12), no gene assigned.
- ATP + L-Cysteine + 1-deoxy-D-xylulose 5-phosphate + L-Tyrosine => 4-Hydroxy-benzyl alcohol + 4-Methyl-5-(2-phosphoethyl)-thiazole + L-Alanine + AMP + CO2 + H2O + H+ + Diphosphate in the cytosol. Thiazole phosphate synthesis, encoded by k141_15_208 or k141_20_13 or k141_6_4.
- 2-Methyl-4-amino-5-hydroxymethylpyrimidine diphosphate + 4-Methyl-5-(2-phosphoethyl)-thiazole + H+ => Diphosphate + Thiamin monophosphate in the cytosol. Thiamine-phosphate diphosphorylase (EC 2.5.1.3), encoded by k141_48_6 or k141_48_8.
- L-Alanine + Pyridoxal 5'-phosphate => Pyridoxamine 5'-phosphate + Pyruvate in the cytosol. Alanine transaminase, encoded by k141_15_189.
- H2O + Pyridoxamine 5'-phosphate => Phosphate + Pyridoxamine in the cytosol. Hypothetical enyme (EC 3.1.3.74), no gene assigned.
- ATP + Pyridoxamine => ADP + H+ + Pyridoxamine 5'-phosphate in the cytosol. Pyridoxamine kinase (EC 2.7.1.35), encoded by k141_48_33.
- H2O + O2 + Pyridoxamine 5'-phosphate => Hydrogen peroxide + Ammonium + Pyridoxal 5'-phosphate in the cytosol. Pyridoxamine 5'-phosphate oxidase (EC 1.4.3.5), no gene assigned.
- D-Alanine + Pyridoxal 5'-phosphate => Pyridoxamine 5'-phosphate + Pyruvate in the cytosol. D-alanine transaminase, encoded by k141_15_189.
- H2O + Pyridoxal 5'-phosphate => Phosphate + Pyridoxal in the cytosol. Pyridoxal 5-phosphate phosphatase (EC 3.1.3.74), encoded by k141_15_310 or k141_28_64 or k141_9_39.
- ATP + Pyridoxal => ADP + H+ + Pyridoxal 5'-phosphate in the cytosol. Pyridoxal kinase (EC 2.7.1.35), encoded by k141_48_33.
- Glyceraldehyde 3-phosphate + L-Glutamine + D-Ribulose 5-phosphate <=> L-Glutamate + 3 H2O + H+ + Phosphate + Pyridoxal 5'-phosphate in the cytosol. Pyridoxal 5-phosphate synthase (EC 4.3.3.6), no gene assigned.
- ATP + Dihydropteroate + L-Glutamate => ADP + 7,8-Dihydrofolate + H+ + Phosphate in the cytosol. Dihydrofolate synthase (EC 6.3.2.12, 6.3.2.17), encoded by k141_20_9.
- 7,8-Dihydrofolate + H+ + NADPH <=> NADP+ + 5,6,7,8-Tetrahydrofolate in the cytosol. Dihydrofolate reductase (EC 1.5.1.3), encoded by k141_16_18 or k141_3_77 or k141_48_105 or k141_48_106.
- ATP + L-Glutamate + TRNA (Glu) => AMP + L-Glutamyl-tRNA(Glu) + Diphosphate in the cytosol. Glutamyl-tRNA synthetase (EC 6.1.1.17, 6.1.1.24), encoded by k141_51_65.
- L-Glutamyl-tRNA(Glu) + H+ + NADPH => L-Glutamate 1-semialdehyde + NADP+ + TRNA (Glu) in the cytosol. Glutamyl-tRNA reductase (EC 1.2.1.70), no gene assigned.
- L-Glutamate 1-semialdehyde + H2O + NADP+ => L-Glutamate + 2 H+ + NADPH in the cytosol. GSEALD, no gene assigned.
- L-Glutamate 1-semialdehyde <=> 5-Amino-4-oxopentanoate in the cytosol. Glutamate-1-semialdehyde aminotransferase (EC 5.4.3.8), no gene assigned.
- L-Cysteine + Dethiobiotin <=> L-Alanine + Biotin + 2 H+ in the cytosol. Biotin synthase (ala-L producing), encoded by k141_40_1.
- Dethiobiotin + 2 Sulfur <=> Biotin + Hydrogen sulfide in the cytosol. Biotin synthase (EC 2.8.1.6), encoded by k141_40_1.
- L-Aspartate + H+ => Beta-Alanine + CO2 in the cytosol. Aspartate 1-decarboxylase (EC 4.1.1.11, 4.1.1.15), encoded by k141_34_9.
- Beta-Alanine + ATP + (R)-Pantoate => AMP + H+ + (R)-Pantothenate + Diphosphate in the cytosol. Pantothenate synthase (EC 6.3.2.1), encoded by k141_48_82.
- ATP + (R)-Pantothenate => D-4'-Phosphopantothenate + ADP + H+ in the cytosol. Pantothenate kinase (EC 2.7.1.33), encoded by k141_28_145.
- D-4'-Phosphopantothenate + CTP + L-Cysteine => N-((R)-4-Phosphopantothenoyl)-L-cysteine + CMP + H+ + Diphosphate in the cytosol. Phosphopantothenate-cysteine ligase (EC 6.3.2.5), encoded by k141_15_328.
- N-((R)-4-Phosphopantothenoyl)-L-cysteine + H+ => CO2 + Pantetheine 4'-phosphate in the cytosol. Phosphopantothenoylcysteine decarboxylase (EC 4.1.1.36), encoded by k141_15_328.
- ATP + H+ + Pantetheine 4'-phosphate => Dephospho-CoA + Diphosphate in the cytosol. Pantetheine-phosphate adenylyltransferase (EC 2.7.7.3), encoded by k141_38_18.
- ATP + Dephospho-CoA => ADP + CoA + H+ in the cytosol. Dephospho-CoA kinase (EC 2.7.1.24), encoded by k141_15_81.
- S-Adenosyl-L-methionine + Dethiobiotin + Sulfur => Biotin + 5'-Deoxyadenosine + H+ + L-Methionine in the cytosol. Biotin synthase (EC 2.8.1.6), encoded by k141_40_1.
- 5'-Deoxyadenosine + H2O => 5'-deoxyribose + Adenine in the cytosol. 5'-deoxyadenosine nuclosidase, encoded by k141_40_5.
- D-Ribulose 5-phosphate => 3,4-dihydroxy-2-butanone 4-phosphate + Formate in the cytosol. 3,4-Dihydroxy-2-butanone-4-phosphate synthase (EC 4.1.99.12), encoded by k141_6_50.
- 4-(1-D-Ribitylamino)-5-aminouracil + 3,4-dihydroxy-2-butanone 4-phosphate => 6,7-Dimethyl-8-(1-D-ribityl)lumazine + 2 H2O + Phosphate in the cytosol. Riboflavin synthase (EC 2.5.1.78, 2.5.1.9), encoded by k141_6_49 or k141_6_51 or (k141_6_49 and k141_6_51).
- 2 6,7-Dimethyl-8-(1-D-ribityl)lumazine => 4-(1-D-Ribitylamino)-5-aminouracil + Riboflavin C17H20N4O6 in the cytosol. Riboflavin synthase (EC 2.5.1.9), encoded by k141_6_49 or k141_6_51 or (k141_6_49 and k141_6_51).
- H+ + NADPH + Riboflavin C17H20N4O6 => NADP+ + Reduced riboflavin in the cytosol. Flavin reductase (EC 1.5.1.30, 1.5.1.41), encoded by k141_47_179.
- ATP + Riboflavin C17H20N4O6 => ADP + FMN C17H19N4O9P + H+ in the cytosol. Riboflavin kinase (EC 2.7.1.26), encoded by k141_3_132.
- ATP + FMN C17H19N4O9P + H+ => FAD + Diphosphate in the cytosol. FMN adenylyltransferase (EC 2.7.7.2), encoded by k141_3_132.
- FMN C17H19N4O9P + H+ + NADH => Reduced FMN + NAD+ in the cytosol. FMN reductase (EC 1.5.1.-, 1.5.1.36, 1.5.1.39, 1.5.1.41, 1.5.1.42), encoded by k141_45_73.
- 1-hydroxy-2-methyl-2-(E)-butenyl 4-diphosphate + H+ + NADH => Dimethylallyl diphosphate + H2O + NAD+ in the cytosol. 1-hydroxy-2-methyl-2-(E)-butenyl 4-diphosphate reductase (dmpp) (EC 1.17.1.2), encoded by k141_48_83.
- Dimethylallyl diphosphate + Isopentenyl diphosphate => Geranyl diphosphate + Diphosphate in the cytosol. Dimethylallyltranstransferase (EC 2.5.1.1), encoded by k141_54_84 or k141_55_1.
- Geranyl diphosphate + Isopentenyl diphosphate => Farnesyl diphosphate + Diphosphate in the cytosol. Geranyltranstransferase (EC 2.5.1.10), encoded by k141_3_117 or k141_54_84 or k141_55_1.
- Farnesyl diphosphate + 5 Isopentenyl diphosphate => All-trans-Octaprenyl diphosphate + 5 Diphosphate in the cytosol. Octaprenyl pyrophosphate synthase (EC 2.5.1.90), encoded by k141_55_1.
- Farnesyl diphosphate + 8 Isopentenyl diphosphate + H+ => 8 Diphosphate + Undecaprenyl diphosphate in the cytosol. Undecaprenyl diphosphate synthase (EC 2.5.1.31), encoded by k141_3_117 or (k141_3_117 and k141_55_1).
- Isopentenyl diphosphate <=> Dimethylallyl diphosphate in the cytosol. Isopentenyl-diphosphate D-isomerase (EC 5.3.3.2), encoded by k141_56_31.
- 2 S-Adenosyl-L-methionine + Dethiobiotin + Sulfur => Biotin + 2 5'-Deoxyadenosine + 2 L-Methionine in the cytosol. DTBTST, encoded by k141_40_1.
- ATP + GDP => AMP + H+ + Guanosine 3',5'-bis(diphosphate) in the cytosol. GDP diphosphokinase (EC 2.7.6.5), encoded by k141_33_182 or k141_40_63.
- H2O + Guanosine 3',5'-bis(diphosphate) => GDP + Diphosphate in the cytosol. Guanosine-3',5'-bis(diphosphate) 3'-diphosphatase (EC 3.1.7.2), encoded by k141_33_182 or k141_40_63.
- Oxidized glutathione + H+ + NADPH <=> 2 Reduced glutathione + NADP+ in the cytosol. Glutathione oxidoreductase (EC 1.8.1.7), encoded by k141_27_5 or k141_48_158.
- Reduced glutathione + H2O => Cys Gly + L-Glutamate in the periplasm. Glutathione hydralase (periplasmic) (EC 3.4.19.13), no gene assigned.
- GTP + H2O => 2-Amino-4-hydroxy-6-(erythro-1,2,3-trihydroxypropyl)dihydropteridine triphosphate + Formate + H+ in the cytosol. GTP cyclohydrolase I (EC 3.5.4.16), no gene assigned.
- 2-Amino-4-hydroxy-6-(erythro-1,2,3-trihydroxypropyl)dihydropteridine triphosphate + H2O => Dihydroneopterin monophosphate + H+ + Diphosphate in the cytosol. Dihydroneopterin triphosphate pyrophosphatase (EC 3.6.1.67), encoded by k141_33_80 or k141_47_60 or k141_48_80 or k141_56_58.
- Dihydroneopterin monophosphate + H2O => Dihydroneopterin + Phosphate in the cytosol. Dihydroneopterin monophosphate dephosphorylase (EC 3.6.1.-), encoded by k141_47_60 or k141_48_80 or k141_56_58.
- GTP + 3 H2O => 2,5-Diamino-6-(ribosylamino)-4-(3H)-pyrimidinone 5'-phosphate + Formate + 2 H+ + Diphosphate in the cytosol. GTP cyclohydrolase II (25drapp) (EC 3.5.4.25), encoded by k141_6_50.
- 2,5-Diamino-6-(ribosylamino)-4-(3H)-pyrimidinone 5'-phosphate + H2O + H+ => 5-Amino-6-(5'-phosphoribosylamino)uracil + Ammonium in the cytosol. Diaminohydroxyphosphoribosylaminopryrimidine deaminase (25drapp) (EC 3.5.4.26), encoded by k141_6_48.
- 5-Amino-6-(5'-phosphoribosylamino)uracil + H+ + NADPH => 5-Amino-6-(5'-phosphoribitylamino)uracil + NADP+ in the cytosol. 5-amino-6-(5-phosphoribosylamino)uracil reductase (EC 1.1.1.193), encoded by k141_6_48.
- 5-Amino-6-(5'-phosphoribitylamino)uracil + H2O => 4-(1-D-Ribitylamino)-5-aminouracil + Phosphate in the cytosol. Pyrimidine phosphatase (EC 3.1.3.-, 3.1.3.104), encoded by k141_28_64 or (k141_6_49 and k141_6_51).
- ATP + GTP => AMP + Guanosine 3'-diphosphate 5'-triphosphate + H+ in the cytosol. GTP diphosphokinase (EC 2.7.6.5), encoded by k141_33_182 or k141_40_63.
- Guanosine 3'-diphosphate 5'-triphosphate + H2O => GTP + Diphosphate in the cytosol. Guanosine 3'-diphosphate 5'-triphosphate 3'-diphosphatase (EC 3.1.7.2), encoded by k141_40_63.
- 4-Methyl-5-(2-hydroxyethyl)-thiazole + ATP => 4-Methyl-5-(2-phosphoethyl)-thiazole + ADP + H+ in the cytosol. Hydroxyethylthiazole kinase (EC 2.7.1.50), encoded by k141_48_6 or k141_48_7.
- 4-Amino-5-hydroxymethyl-2-methylpyrimidine + ATP => 4-Amino-2-methyl-5-phosphomethylpyrimidine + ADP + H+ in the cytosol. Hydroxymethylpyrimidine kinase (ATP) (EC 2.7.1.49), encoded by k141_30_64 or k141_48_33 or k141_48_8.
- 4-Amino-2-methyl-5-phosphomethylpyrimidine + ATP => 2-Methyl-4-amino-5-hydroxymethylpyrimidine diphosphate + ADP in the cytosol. Phosphomethylpyrimidine kinase (EC 2.7.4.7), encoded by k141_30_64 or k141_33_72 or k141_48_33 or k141_48_8.
- 2-Methyl-4-amino-5-hydroxymethylpyrimidine diphosphate + H2O => 4-Amino-2-methyl-5-phosphomethylpyrimidine + H+ + Phosphate in the cytosol. 2-Methyl-4-amino-5-hydroxymethylpyrimidine diphosphatase, encoded by k141_28_64 or k141_9_39.
- Chorismate <=> Isochorismate in the cytosol. Isochorismate synthase (EC 5.4.4.2), encoded by k141_30_12 or k141_30_13.
- H2O + Isochorismate => 2,3-Dihydro-2,3-dihydroxybenzoate + Pyruvate in the cytosol. Isochorismatase (EC 3.3.2.1), no gene assigned.
- 2,3-Dihydro-2,3-dihydroxybenzoate + NAD+ <=> 2,3-Dihydroxybenzoate + H+ + NADH in the cytosol. 2,3-dihydro-2,3-dihydroxybenzoate dehydrogenase (EC 1.3.1.28), encoded by k141_16_18.
- 2-Oxoglutarate + H+ + Isochorismate => 2-succinyl-5-enolpyruvyl-6-hydroxy-3-cyclohexene-1-carboxylate + CO2 in the cytosol. 2-succinyl-5-enolpyruvyl-6-hydroxy-3-cyclohexene-1-carboxylate synthase (EC 2.2.1.9), encoded by k141_30_13.
- 2-succinyl-5-enolpyruvyl-6-hydroxy-3-cyclohexene-1-carboxylate => 2-Succinyl-6-hydroxy-2,4-cyclohexadiene-1-carboxylate + Pyruvate in the cytosol. 2-succinyl-6-hydroxy-2,4-cyclohexadiene 1-carboxylate synthase (EC 4.2.99.20), encoded by k141_30_13.
- 2-Succinyl-6-hydroxy-2,4-cyclohexadiene-1-carboxylate => H2O + O-Succinylbenzoate in the cytosol. O-succinylbenzoate-CoA synthase (EC 4.2.1.113), encoded by k141_30_15.
- ATP + CoA + O-Succinylbenzoate => AMP + Diphosphate + O-Succinylbenzoyl-CoA in the cytosol. O-succinylbenzoate-CoA ligase (EC 6.2.1.26), encoded by k141_30_10.
- H+ + O-Succinylbenzoyl-CoA => 1,4-dihydroxy-2-napthoyl-CoA + H2O in the cytosol. 1,4-dihydroxy-2-napthoyl-CoA synthase, encoded by k141_30_8.
- 1,4-dihydroxy-2-napthoyl-CoA + H2O => CoA + 1,4-Dihydroxy-2-naphthoate + H+ in the cytosol. 1,4-dihydroxy-2-napthoyl-CoA thioesterase, no gene assigned.
- O-Succinylbenzoyl-CoA => CoA + 1,4-Dihydroxy-2-naphthoate in the cytosol. Naphthoate synthase (EC 4.1.3.36), encoded by k141_30_8.
- Isochorismate + Succinate semialdehyde-thiamin diphosphate anion => 2-Succinyl-6-hydroxy-2,4-cyclohexadiene-1-carboxylate + Pyruvate + Thiamine diphosphate in the cytosol. 2-succinyl-6-hydroxy-2,4-cyclohexadiene 1-carboxylate synthase, encoded by k141_30_13.
- 2-Oxoglutarate + H+ + Thiamine diphosphate => CO2 + Succinate semialdehyde-thiamin diphosphate anion in the cytosol. 2-oxoglutarate decarboxylase (EC 4.1.1.71), encoded by k141_30_13.
- H2O + Thiamine diphosphate => H+ + Phosphate + Thiamin monophosphate in the cytosol. Thiamin pyrophosphatase (EC 3.6.1.-, 3.6.1.15), encoded by k141_30_173.
- 1-hydroxy-2-methyl-2-(E)-butenyl 4-diphosphate + H+ + NADH => H2O + Isopentenyl diphosphate + NAD+ in the cytosol. 1-hydroxy-2-methyl-2-(E)-butenyl 4-diphosphate reductase (ipdp) (EC 1.17.1.2), encoded by k141_48_83.
- ATP + Lipoate + H+ => Lipoyl-AMP + Diphosphate in the cytosol. Lipoate-ATP adenylate transferase (EC 2.7.7.63, 6.3.1.20), encoded by k141_48_113.
- Lipoyl-AMP => AMP + Lipoate (protein bound) in the cytosol. Lipoyl-adenylate protein ligase, encoded by k141_48_113 or k141_54_108.
- ATP + L-Threonine => ADP + H+ + L-Threonine O-3-phosphate in the cytosol. L threonine kinase (EC 2.7.1.177), encoded by k141_51_24.
- 3-Methyl-2-oxobutanoate + H2O + 5,10-Methylenetetrahydrofolate => 2-Dehydropantoate + 5,6,7,8-Tetrahydrofolate in the cytosol. 3-methyl-2-oxobutanoate hydroxymethyltransferase (EC 2.1.2.11), no gene assigned.
- 2-Dehydropantoate + H+ + NADPH => NADP+ + (R)-Pantoate in the cytosol. 2-dehydropantoate 2-reductase (EC 1.1.1.169), encoded by k141_1_46.
- H2O + NAD+ => AMP + 2 H+ + NMN in the cytosol. NAD diphosphatase (EC 3.6.1.22, 3.6.1.9), encoded by k141_15_29.
- ATP + H+ + NMN => NAD+ + Diphosphate in the cytosol. Nicotinamide-nucleotide adenylyltransferase (EC 2.7.7.1, 2.7.7.18), encoded by k141_16_32.
- H2O + NMN => Ammonium + Nicotinate D-ribonucleotide in the cytosol. Nicotinamide-nucleotide amidase (EC 3.5.1.42), encoded by k141_51_51.
- ATP + NAD+ => ADP + H+ + NADP+ in the cytosol. NAD kinase (EC 2.7.1.23), encoded by k141_33_181.
- H2O + NAD+ => ADPribose + H+ + Nicotinamide in the cytosol. NAD nucleosidase (EC 3.2.2.5, 3.2.2.6, 3.5.1.-), no gene assigned.
- H2O + Nicotinamide => Nicotinate + Ammonium in the cytosol. Nicotinamidase (EC 3.5.1.19), encoded by k141_33_185 or k141_40_4.
- ATP + H2O + Nicotinate + 5-Phospho-alpha-D-ribose 1-diphosphate => ADP + Nicotinate D-ribonucleotide + Phosphate + Diphosphate in the cytosol. Nicotinic acid mononucleotide pyrophosphorylase (EC 6.3.4.21), encoded by k141_15_146.
- ATP + Deamino-NAD+ + Ammonium => AMP + H+ + NAD+ + Diphosphate in the cytosol. NAD synthase (nh3) (EC 6.3.1.5, 6.3.5.1), encoded by k141_15_147.
- H+ + N-Pantothenoylcysteine => CO2 + Pantetheine in the cytosol. PNCDC (EC 4.1.1.30), encoded by k141_28_145.
- L-Aspartate + O2 => Hydrogen peroxide + H+ + Iminoaspartate in the cytosol. L-aspartate oxidase (EC 1.4.3.16), no gene assigned.
- Dihydroxyacetone phosphate + Iminoaspartate => 2 H2O + Phosphate + Quinolinate in the cytosol. Quinolinate synthase (EC 2.5.1.72), no gene assigned.
- 2 H+ + 5-Phospho-alpha-D-ribose 1-diphosphate + Quinolinate => CO2 + Nicotinate D-ribonucleotide + Diphosphate in the cytosol. Nicotinate-nucleotide diphosphorylase (carboxylating) (EC 2.4.2.19), no gene assigned.
- H2O + Pyridoxine 5'-phosphate => Phosphate + Pyridoxine in the cytosol. Pyridoxine 5-phosphate phosphatase (EC 3.1.3.74), encoded by k141_15_310.
- ATP + Pyridoxine => ADP + H+ + Pyridoxine 5'-phosphate in the cytosol. Pyridoxine kinase (EC 2.7.1.35), encoded by k141_48_33.